Streptomycin biosynthesis in Mesorhizobium sp. LSHC432A00
Subsystem of 1287303.0 (lanl/friendlyNets), a genome-scale metabolic model of Mesorhizobium sp. LSHC432A00. It holds 8 reactions and 15 genes.
The model file names no subsystems; reactions are grouped by the subsystem or pathway that their identifiers have in BiGG, VMH, KEGG or MetaCyc, so a group may be only a fragment of its pathway.

reaction | equation | compartment | EC | gene rule | PMID
dTTP:alpha-D-glucose-1-phosphate thymidylyltransferase | Glucose-1-phosphate + TTP => PPi + dTDPglucose | cytosol | 2.7.7.24 | ESX36124.1 or ESX38878.1 | -
dTDPglucose 4,6-hydro-lyase | dTDPglucose => H2O + dTDP-4-oxo-6-deoxy-D-glucose | cytosol | 4.2.1.46 | ESX36126.1 or ESX38904.1 or ESX34899.1 | -
dTDP-4-dehydro-6-deoxy-D-glucose 3,5-epimerase | dTDP-4-oxo-6-deoxy-D-glucose <=> dTDP-4-oxo-L-rhamnose | cytosol | 5.1.3.13 | ESX33349.1 or ESX36125.1 | -
dTDP-6-deoxy-L-mannose:NADP+ 4-oxidoreductase | dTDP-rhamnose + NADP <=> NADPH + H+ + dTDP-4-oxo-L-rhamnose | cytosol | 1.1.1.133 | ESX36127.1 | -
ATP:D-glucose 6-phosphotransferase | ATP + D-Glucose => ADP + H+ + D-glucose-6-phosphate | cytosol | 2.7.1.1, 2.7.1.2 | ESX30713.1 | -
1D-myo-inositol-3-phosphate lyase (isomerizing) | D-glucose-6-phosphate <=> Inositol 3-phosphate | cytosol | 5.5.1.4 | ESX38875.1 | -
1D-myo-Inositol 3-phosphate phosphohydrolase | Inositol 3-phosphate + H2O => Phosphate + L-Inositol | cytosol | 3.1.3.25 | ESX34447.1 or ESX33651.1 | -
myo-Inositol:NAD+ 2-oxidoreductase | NAD + L-Inositol <=> 2-Inosose + NADH + H+ | cytosol | 1.1.1.18 | ESX36974.1 or ESX37232.1 or ESX36982.1 | -

Genes: ESX33349.1, ESX36125.1, ESX36126.1, ESX38904.1, ESX34899.1, ESX36974.1, ESX37232.1, ESX36982.1, ESX36124.1, ESX38878.1, ESX34447.1, ESX33651.1, ESX38875.1, ESX30713.1, ESX36127.1